Pathway: Biosynthesis of various plant secondary metabolites - Lysinibacillus sp. SGAir0095
KEGG pathway lyg00999
Organism: Lysinibacillus sp. SGAir0095 (Prokaryotes > Bacteria > Bacilli > Lysinibacillus)
Derived from the reference map by orthology, which does not show that the pathway is active here.
Class: Metabolism > Biosynthesis of other secondary metabolites

Reactions:
- L-Methionine => S-Adenosyl-L-methionine. Orthophosphate + Diphosphate + S-Adenosyl-L-methionine <=> ATP + L-Methionine + H2O (R00177, EC 2.5.1.6). Catalysed by S-adenosylmethionine synthetase: C1N55_14505.
- 3-Dehydroshikimate => 3,5-Dehydroshikimate. 3-Dehydroshikimate + NADP+ <=> 3,5-Dehydroshikimate + NADPH + H+ (R12885, EC 1.1.1.25). Catalysed by shikimate dehydrogenase: aroE (C1N55_12580).
